# Valine, leucine and isoleucine degradation - Listeria monocytogenes F2365 (serotype 4b)
KEGG pathway lmf00280
Organism: Listeria monocytogenes F2365 (serotype 4b) (Prokaryotes > Bacteria > Bacilli > Listeria)
Derived from the reference map by orthology, which does not show that the pathway is active here.
Class: Metabolism > Amino acid metabolism

Reactions:
L-Leucine <=> 4-Methyl-2-oxopentanoate. L-Leucine + 2-Oxoglutarate <=> 4-Methyl-2-oxopentanoate + L-Glutamate (R01090, EC 2.6.1.42). Catalysed by branched-chain amino acid aminotransferase: ilvE (LMOf2365_0999).
4-Methyl-2-oxopentanoate + Thiamin diphosphate => 3-Methyl-1-hydroxybutyl-ThPP. 4-Methyl-2-oxopentanoate + Thiamin diphosphate <=> 3-Methyl-1-hydroxybutyl-ThPP + CO2 (R07601, EC 1.2.4.4). Catalysed by 2-oxoisovalerate dehydrogenase E1 component subunit alpha: LMOf2365_1389; 2-oxoisovalerate dehydrogenase E1 component subunit beta: LMOf2365_1390.
3-Methyl-1-hydroxybutyl-ThPP + Enzyme N6-(lipoyl)lysine <=> [Dihydrolipoyllysine-residue (2-methylpropanoyl)transferase] S-(3-methylbutanoyl)dihydrolipoyllysine + Thiamin diphosphate (R07602, EC 1.2.4.4). Catalysed by 2-oxoisovalerate dehydrogenase E1 component subunit alpha: LMOf2365_1389; 2-oxoisovalerate dehydrogenase E1 component subunit beta: LMOf2365_1390.
[Dihydrolipoyllysine-residue (2-methylpropanoyl)transferase] S-(3-methylbutanoyl)dihydrolipoyllysine => 3-Methylbutanoyl-CoA + Enzyme N6-(dihydrolipoyl)lysine. 3-Methylbutanoyl-CoA + Enzyme N6-(dihydrolipoyl)lysine <=> CoA + [Dihydrolipoyllysine-residue (2-methylpropanoyl)transferase] S-(3-methylbutanoyl)dihydrolipoyllysine (R04097, EC 2.3.1.168). Catalysed by 2-oxoisovalerate dehydrogenase E2 component (dihydrolipoyl transacylase): LMOf2365_1391.
Enzyme N6-(dihydrolipoyl)lysine => Enzyme N6-(lipoyl)lysine. Enzyme N6-(dihydrolipoyl)lysine + NAD+ <=> Enzyme N6-(lipoyl)lysine + NADH + H+ (R07618, EC 1.8.1.4). Catalysed by dihydrolipoyl dehydrogenase: LMOf2365_1388, LMOf2365_1076.
3-Methyl-2-oxobutanoic acid + Thiamin diphosphate => 2-Methyl-1-hydroxypropyl-ThPP. 3-Methyl-2-oxobutanoic acid + Thiamin diphosphate <=> 2-Methyl-1-hydroxypropyl-ThPP + CO2 (R07599, EC 1.2.4.4). Catalysed by 2-oxoisovalerate dehydrogenase E1 component subunit alpha: LMOf2365_1389; 2-oxoisovalerate dehydrogenase E1 component subunit beta: LMOf2365_1390.
2-Methyl-1-hydroxypropyl-ThPP + Enzyme N6-(lipoyl)lysine <=> [Dihydrolipoyllysine-residue (2-methylpropanoyl)transferase] S-(2-methylpropanoyl)dihydrolipoyllysine + Thiamin diphosphate (R07600, EC 1.2.4.4). Catalysed by 2-oxoisovalerate dehydrogenase E1 component subunit alpha: LMOf2365_1389; 2-oxoisovalerate dehydrogenase E1 component subunit beta: LMOf2365_1390.
(S)-3-Methyl-2-oxopentanoic acid + Thiamin diphosphate => 2-Methyl-1-hydroxybutyl-ThPP. (S)-3-Methyl-2-oxopentanoic acid + Thiamin diphosphate <=> 2-Methyl-1-hydroxybutyl-ThPP + CO2 (R07603, EC 1.2.4.4). Catalysed by 2-oxoisovalerate dehydrogenase E1 component subunit alpha: LMOf2365_1389; 2-oxoisovalerate dehydrogenase E1 component subunit beta: LMOf2365_1390.
Enzyme N6-(lipoyl)lysine + 2-Methyl-1-hydroxybutyl-ThPP => [Dihydrolipoyllysine-residue (2-methylpropanoyl)transferase] S-(2-methylbutanoyl)dihydrolipoyllysine + Thiamin diphosphate. 2-Methyl-1-hydroxybutyl-ThPP + Enzyme N6-(lipoyl)lysine <=> [Dihydrolipoyllysine-residue (2-methylpropanoyl)transferase] S-(2-methylbutanoyl)dihydrolipoyllysine + Thiamin diphosphate (R07604, EC 1.2.4.4). Catalysed by 2-oxoisovalerate dehydrogenase E1 component subunit alpha: LMOf2365_1389; 2-oxoisovalerate dehydrogenase E1 component subunit beta: LMOf2365_1390.
[Dihydrolipoyllysine-residue (2-methylpropanoyl)transferase] S-(2-methylbutanoyl)dihydrolipoyllysine => (S)-2-Methylbutanoyl-CoA + Enzyme N6-(dihydrolipoyl)lysine. (S)-2-Methylbutanoyl-CoA + Enzyme N6-(dihydrolipoyl)lysine <=> CoA + [Dihydrolipoyllysine-residue (2-methylpropanoyl)transferase] S-(2-methylbutanoyl)dihydrolipoyllysine (R03174, EC 2.3.1.168). Catalysed by 2-oxoisovalerate dehydrogenase E2 component (dihydrolipoyl transacylase): LMOf2365_1391.
Acetyl-CoA <=> Acetoacetyl-CoA. 2 Acetyl-CoA <=> CoA + Acetoacetyl-CoA (R00238, EC 2.3.1.9). Catalysed by acetyl-CoA C-acetyltransferase: LMOf2365_1433.
Acetyl-CoA + Acetoacetyl-CoA => (S)-3-Hydroxy-3-methylglutaryl-CoA. (S)-3-Hydroxy-3-methylglutaryl-CoA + CoA <=> Acetyl-CoA + H2O + Acetoacetyl-CoA (R01978, EC 2.3.3.10). Catalysed by hydroxymethylglutaryl-CoA synthase: mvaS (LMOf2365_1434).
[Dihydrolipoyllysine-residue (2-methylpropanoyl)transferase] S-(2-methylpropanoyl)dihydrolipoyllysine => 2-Methylpropanoyl-CoA + Enzyme N6-(dihydrolipoyl)lysine. 2-Methylpropanoyl-CoA + Enzyme N6-(dihydrolipoyl)lysine <=> CoA + [Dihydrolipoyllysine-residue (2-methylpropanoyl)transferase] S-(2-methylpropanoyl)dihydrolipoyllysine (R02662, EC 2.3.1.168). Catalysed by 2-oxoisovalerate dehydrogenase E2 component (dihydrolipoyl transacylase): LMOf2365_1391.
(S)-3-Hydroxyisobutyrate <=> (S)-Methylmalonate semialdehyde. (S)-3-Hydroxyisobutyrate + NAD+ <=> (S)-Methylmalonate semialdehyde + NADH + H+ (R05066, EC 1.1.1.31). Catalysed by 3-hydroxyisobutyrate dehydrogenase: LMOf2365_1026.
L-Valine <=> 3-Methyl-2-oxobutanoic acid. L-Valine + 2-Oxoglutarate <=> 3-Methyl-2-oxobutanoic acid + L-Glutamate (R01214, EC 2.6.1.42). Catalysed by branched-chain amino acid aminotransferase: ilvE.
2-Methyl-3-oxopropanoate => Propanoyl-CoA. 2-Methyl-3-oxopropanoate + CoA + NAD+ <=> Propanoyl-CoA + CO2 + NADH + H+ (R00922, EC 1.2.1.27). Catalysed by malonate-semialdehyde dehydrogenase (acetylating) / methylmalonate-semialdehyde dehydrogenase: mmsA (LMOf2365_0395).
L-Isoleucine <=> (S)-3-Methyl-2-oxopentanoic acid. L-Isoleucine + 2-Oxoglutarate <=> (S)-3-Methyl-2-oxopentanoic acid + L-Glutamate (R02199, EC 2.6.1.42). Catalysed by branched-chain amino acid aminotransferase: ilvE.
